Pathway: Nucleotide excision repair - Yersinia pestis El Dorado
KEGG pathway ypl03420
Organism: Yersinia pestis El Dorado (Prokaryotes > Bacteria > Enterobacteria > Yersinia)
The steps and any description are KEGG's general ones. This genome's genes are matched to them by orthology.
Class: Genetic Information Processing > Replication and repair

Nucleotide excision repair (NER) is a mechanism to recognize and repair bulky DNA damage caused by compounds, environmental carcinogens, and exposure to UV-light. In humans hereditary defects in the NER pathway are linked to at least three diseases: xeroderma pigmentosum (XP), Cockayne syndrome (CS), and trichothiodystrophy (TTD). The repair of damaged DNA involves at least 30 polypeptides within two different sub-pathways of NER known as transcription-coupled repair (TCR-NER) and global genome repair (GGR-NER). TCR refers to the expedited repair of lesions located in the actively transcribed strand of genes by RNA polymerase II (RNAP II). In GGR-NER the first step of damage recognition involves XPC-hHR23B complex together with XPE complex (in prokaryotes, uvrAB complex). The following steps of GGR-NER and TCR-NER are similar.

## Genes
- mfd (CH46_3500): transcription-repair coupling factor [K03723; EC 5.6.2.4]
- uvrA (CH46_591): excinuclease ABC subunit A [K03701]
- uvrB (CH46_3977): excinuclease ABC subunit B [K03702]
- uvrC (CH46_3257): excinuclease ABC subunit C [K03703]
- uvrD (CH46_1225): DNA helicase II [K03657; EC 5.6.2.4]
- polA (CH46_896): DNA polymerase I [K02335; EC 2.7.7.7]
- ligA (CH46_2113): DNA ligase, NAD-dependent [K01972; EC 6.5.1.2]
- CH46_873: NAD-dependent DNA ligase adenylation domain protein [K01972; EC 6.5.1.2]
